KBase model GCF_001682385.1: Carotenoid biosynthesis
Organism: Azoarcus olearius
3 reactions and 2 genes.
The model file names no subsystems; reactions are grouped by the subsystem or pathway that their identifiers have in BiGG, VMH, KEGG or MetaCyc, so a group may be only a fragment of its pathway.

- 2 Geranylgeranyl diphosphate → PPi + H+ + Prephytoene diphosphate in the cytosol. Geranylgeranyl-diphosphate:geranylgeranyl-diphosphate geranylgeranyltransferase (EC 2.5.1.32, 2.5.1.99), encoded by dqs_RS10005 and dqs_RS10010.
- Prephytoene diphosphate → PPi + H+ + 15-cis-Phytoene in the cytosol. prephytoene diphosphate:geranylgeranyl-diphosphate geranylgeranyltransferase (EC 2.5.1.32), encoded by dqs_RS10005 and dqs_RS10010.
- Prephytoene diphosphate → PPi + H+ + Phytoene in the cytosol. prephytoene diphosphate:geranylgeranyl-diphosphate geranylgeranyltransferase (EC 2.5.1.32), encoded by dqs_RS10005 and dqs_RS10010.